Naphthalene degradation in Octadecabacter arcticus 238
Subsystem of Path2Models BMID000000142459, a genome-scale metabolic model of Octadecabacter arcticus 238. It holds 2 reactions and 1 gene.
The model assigns no subsystems; reactions are grouped by the KEGG pathway of their KEGG reaction, so a group may be only a fragment of its pathway. Arrows are two-way because the pipeline did not curate directions.

1. 1-hydroxymethylnaphthalene:NAD+ oxidoreductase, EC 1.1.1.1
   H(+) + NADH(2-) + 1-naphthaldehyde <-> (1-naphthyl)methanol + NAD(+)  (intracellular)
   Genes: OA238_c26640

2. (2-naphthyl)methanol:NAD+ oxidoreductase, EC 1.1.1.1, 1.1.1.90
   H(+) + NADH(2-) + 2-naphthaldehyde <-> (2-naphthyl)methanol + NAD(+)  (intracellular)
   Genes: OA238_c26640